Lipopolysaccharide biosynthesis in Ehrlichia ruminantium str. Gardel
Subsystem of Ehrlichia ruminantium str. Gardel (ModelSEED/ProjectNotebooks), a genome-scale metabolic model of Ehrlichia ruminantium str. Gardel. It holds 18 reactions and 2 genes.
The model file names no subsystems; reactions are grouped by the subsystem or pathway that their identifiers have in BiGG, VMH, KEGG or MetaCyc, so a group may be only a fragment of its pathway.

reaction | equation | compartment | EC | gene rule | PMID
rxn03917: sedoheptulose 7-phosphate isomerase | Sedoheptulose7-phosphate <=> D-Glycero-D-manno-heptose7-phosphate | cytosol | 5.3.1.28 | INITIAL | -
rxn03918: D-glycero-D-manno-heptose 7-phosphate kinase | D-Glycero-D-manno-heptose7-phosphate + ATP <=> ADP + D-Glycero-D-manno-heptose1-7-bisphosphate | cytosol | 2.7.1.167 | INITIAL | -
rxn03919: D-glycero-D-manno-heptose 1,7-bisphosphate phosphatase | D-Glycero-D-manno-heptose1-7-bisphosphate + H2O => D-Glycero-D-manno-heptose1-phosphate + H+ + Phosphate | cytosol | 3.1.3.82 | INITIAL | -
rxn03916: D-glycero-D-manno-hepose 1-phosphate adenyltransferase | D-Glycero-D-manno-heptose1-phosphate + ATP <=> PPi + ADP-D-glycero-D-manno-heptose | cytosol | 2.7.7.70 | INITIAL | -
rxn03511: ADP-D-glycero-D-manno-heptose 6-epimerase | ADP-D-glycero-D-manno-heptose <=> ADP-L-glycero-D-manno-heptose | cytosol | 5.1.3.20 | INITIAL | -
rxn02331: 2-Dehydro-3-deoxy-D-octonate-8-phosphate | Phosphoenolpyruvate + D-Arabinose5-phosphate + H2O => H+ + Phosphate + 3-Deoxy-D-manno-octulosonate8-phosphate | cytosol | 2.5.1.55, 4.1.2.16 | GAP | -
rxn02404: 3-Deoxy-D-manno-octulosonate-8-phosphate 8-phosphohydrolase | 3-Deoxy-D-manno-octulosonate8-phosphate + H2O => H+ + Phosphate + KDO | cytosol | 3.1.3.45 | GAP | -
rxn02405: CTP:3-deoxy-D-manno-octulosonate cytidylyltransferase | CTP + KDO => CMP-KDO + PPi | cytosol | 2.7.7.38 | INITIAL | -
rxn03182: 3-deoxy-D-manno-octulosonic acid transferase | CMP-KDO + Lipid IV(A) <=> KDO-lipid IV(A) + CMP | cytosol | 2.4.99.12 | INITIAL | -
rxn03439: 3-deoxy-D-manno-octulosonic acid transferase | CMP-KDO + KDO-lipid IV(A) <=> kdo2-lipid iva + CMP | cytosol | 2.4.99.13 | INITIAL | -
rxn06865: Endotoxin Synthesis (lauroyl transferase) | kdo2-lipid iva + Dodecanoyl-ACP => ACP + Lauroyl-KDO2-lipid IV(A) | cytosol | 2.3.1.-, 2.3.1.241 | INITIAL | -
rxn06848: Endotoxin Synthesis (myristoyl transferase) | Myristoyl-ACP + Lauroyl-KDO2-lipid IV(A) => ACP + kdo2-lipid a | cytosol | 2.3.1.- | INITIAL | -
rxn06729: (R)-3-Hydroxytetradecanoly-[acyl-carrier-protein]:UDP-N-acetyl- | HMA + UDP-N-acetylglucosamine => ACP + UDP-3-O-(beta-hydroxymyristoyl)-N-acetylglucosamine | cytosol | 2.3.1.129 | INITIAL | -
rxn03146: UDP-3-O-acetylglucosamine deacetylase | UDP-3-O-(beta-hydroxymyristoyl)-N-acetylglucosamine + H2O <=> UDP-3-O-(beta-hydroxymyristoyl)-D-glucosamine + Acetate | cytosol | 3.5.1.108 | INITIAL | -
rxn06723: UDP-3-O-(3-hydroxymyristoyl)glucosamine acyltransferase | HMA + UDP-3-O-(beta-hydroxymyristoyl)-D-glucosamine => ACP + UDP-2,3-bis(3-hydroxytetradecanoyl)glucosamine + H+ | cytosol | 2.3.1.191 | INITIAL | -
rxn03130: UDP-2,3-bis(3-hydroxytetradecanoyl)glucosamine diphosphatase | UDP-2,3-bis(3-hydroxytetradecanoyl)glucosamine + H2O => UMP + Lipid X | cytosol | 3.6.1.54 | INITIAL | -
rxn03159: UDP-2,3-bis(3-hydroxytetradecanoyl)-beta-D-glucosamine:2,3-bis-(3- | UDP-2,3-bis(3-hydroxytetradecanoyl)glucosamine + Lipid X <=> Lipid A disaccharide + UDP | cytosol | 2.4.1.182 | INITIAL | -
rxn03181: ATP:2,3,2',3'-tetrakis(3-hydroxytetradecanoyl)-D-glucosaminyl-beta- | ATP + Lipid A disaccharide <=> ADP + Lipid IV(A) | cytosol | 2.7.1.130 | INITIAL | -